iGC535_Toluene (abzuniga22/gem3): Phenylalanine, tyrosine and tryptophan biosynthesis
Organism: Nitrosomonas europaea
15 reactions and 14 genes.

1. 3-deoxy-D-arabino-heptulosonate 7-phosphate synthetase, EC 2.5.1.54
   D-Erythrose 4-phosphate + H2O + Phosphoenolpyruvate -> 2-Dehydro-3-deoxy-D-arabino-heptonate 7-phosphate + Phosphate  (cytosol)
   Genes: ALW85_RS04350

2. 3-dehydroquinate synthase, EC 4.2.3.4
   2-Dehydro-3-deoxy-D-arabino-heptonate 7-phosphate -> 3-Dehydroquinate + Phosphate  (cytosol)
   Genes: ALW85_RS10315

3. 3-dehydroquinate dehydratase, irreversible, EC 4.2.1.10
   3-Dehydroquinate <-> 3-Dehydroshikimate + H2O  (cytosol)
   Genes: ALW85_RS03410

4. Shikimate dehydrogenase, EC 1.1.1.25, 1.1.1.282
   3-Dehydroshikimate + H+ + NADPH <-> NADP+ + Shikimate  (cytosol)
   Genes: ALW85_RS08495

5. Shikimate kinase, EC 2.7.1.71
   ATP + Shikimate -> ADP + H+ + Shikimate 5-phosphate  (cytosol)
   Genes: ALW85_RS10310

6. 3-phosphoshikimate 1-carboxyvinyltransferase, EC 2.5.1.19
   Phosphoenolpyruvate + Shikimate 5-phosphate <-> 5-O-(1-Carboxyvinyl)-3-phosphoshikimate + Phosphate  (cytosol)
   Genes: ALW85_RS10215

7. Chorismate synthase, EC 4.2.3.5
   5-O-(1-Carboxyvinyl)-3-phosphoshikimate -> Chorismate + Phosphate  (cytosol)
   Genes: ALW85_RS09775

8. Anthranilate synthase, EC 4.1.3.27
   Chorismate + L-Glutamine -> Anthranilate + L-Glutamate + H+ + Pyruvate  (cytosol)
   Genes: (ALW85_RS00085) and (ALW85_RS11225)

9. Anthranilate phosphoribosyltransferase, EC 2.4.2.18
   Anthranilate + 5-Phospho-alpha-D-ribose 1-diphosphate -> Diphosphate + N-(5-Phospho-D-ribosyl)anthranilate  (cytosol)
   Genes: ALW85_RS00080

10. Phosphoribosylanthranilate isomerase (irreversible), EC 5.3.1.24
   N-(5-Phospho-D-ribosyl)anthranilate <-> 1-(2-Carboxyphenylamino)-1-deoxy-D-ribulose 5-phosphate  (cytosol)
   Genes: ALW85_RS03615

11. Indole-3-glycerol-phosphate synthase, EC 4.1.1.48
   1-(2-Carboxyphenylamino)-1-deoxy-D-ribulose 5-phosphate + H+ -> C'-(3-Indolyl)-glycerol 3-phosphate + CO2 + H2O  (cytosol)
   Genes: ALW85_RS00075

12. Anthranilate synthase 2, EC 4.1.3.27
   Chorismate + Ammonium -> Anthranilate + H+ + H2O + Pyruvate  (cytosol)
   Genes: (ALW85_RS11225) and (ALW85_RS00085)

13. Chorismate mutase, EC 5.4.99.5
   Chorismate -> Prephenate  (cytosol)
   Genes: ALW85_RS01770

14. Prephenate dehydrogenase, EC 1.3.1.12
   NAD+ + Prephenate -> 3-(4-Hydroxyphenyl)pyruvate + CO2 + NADH  (cytosol)
   Genes: ALW85_RS01780

15. Prephenate dehydratase, EC 4.2.1.51, 4.2.1.91
   H+ + Prephenate -> CO2 + H2O + Phenylpyruvate  (cytosol)
   Genes: ALW85_RS01770

Genes: ALW85_RS00080, ALW85_RS00085, ALW85_RS11225, ALW85_RS01770, ALW85_RS09775, ALW85_RS04350, ALW85_RS03410, ALW85_RS10315, ALW85_RS00075, ALW85_RS01780, ALW85_RS03615, ALW85_RS10215, ALW85_RS08495, ALW85_RS10310